One subsystem of Path2Models BMID000000141369, a genome-scale metabolic model of Clostridium perfringens (strain SM101 / Type A): 19 reactions and 20 genes.
The model assigns no subsystems; reactions are grouped by the KEGG pathway of their KEGG reaction, so a group may be only a fragment of its pathway. Arrows are two-way because the pipeline did not curate directions.

reaction | equation | compartment | EC | gene rule | PMID
L-aspartate:oxygen oxidoreductase | H(+) + hydrogen peroxide + Iminoaspartate ⇌ dioxygen + L-aspartate(1-) | intracellular | 1.4.3.16 | CPR_0377 or MetaCyc_GI76_396_MONOMER | -
L-aspartate:NADP+ oxidoreductase (deaminating) | H(+) + H(+) + Iminoaspartate + NADPH ⇌ L-aspartate(1-) + NADP(+) | intracellular | 1.4.1.21 | CPR_0377 | -
L-aspartate:NAD+ oxidoreductase (deaminating) | H(+) + H(+) + NADH(2-) + Iminoaspartate ⇌ L-aspartate(1-) + NAD(+) | intracellular | 1.4.1.21 | CPR_0377 | -
Deamido-NAD+:L-glutamine amido-ligase (AMP-forming) | H2O + ATP + deamido-NAD(2-) + L-glutamine zwitterion ⇌ H(+) + diphosphate(3-) + AMP + NAD(+) + L-glutamate | intracellular | 6.3.1.5, 6.3.5.1 | CPR_1130 or MetaCyc_GI76_1146_MONOMER | -
NAD+ phosphohydrolase | H2O + NAD(+) ⇌ 2 H(+) + AMP + beta-nicotinamide D-ribonucleotide | intracellular | 3.6.1.22, 3.6.1.9, 6.5.1.2 | CPR_0561 or MetaCyc_GI76_1380_MONOMER | -
ATP:nicotinamide-nucleotide adenylyltransferase | H(+) + ATP + beta-nicotinamide D-ribonucleotide ⇌ diphosphate(3-) + NAD(+) | intracellular | 2.7.7.1, 2.7.7.18 | CPR_2092 | -
ATP:NAD+ 2'-phosphotransferase | H(+) + NADP(+) + ADP ⇌ ATP + NAD(+) | intracellular | 2.7.1.23 | CPR_1785 or MetaCyc_GI76_1796_MONOMER | -
deamido-NAD+:ammonia ligase (AMP-forming) | H(+) + diphosphate(3-) + AMP + NAD(+) ⇌ NH4(+) + ATP + deamido-NAD(2-) | intracellular | 6.3.1.5, 6.3.5.1 | CPR_1130 or MetaCyc_GI76_1146_MONOMER | -
Deamino-NAD+ nucleotidohydrolase | H2O + deamido-NAD(2-) ⇌ 2 H(+) + AMP + nicotinate beta-D-ribonucleotide | intracellular | 3.6.1.22, 3.6.1.9 | CPR_0561 | -
Nicotinate-nucleotide:pyrophosphate phosphoribosyltransferase (carboxylating) | 2 H(+) + 5-phosphoribosyl diphosphate + quinolinate(2-) ⇌ diphosphate(3-) + CO(2) + nicotinate beta-D-ribonucleotide | intracellular | 2.4.2.19 | CPR_0378 or MetaCyc_GI76_397_MONOMER | -
ATP:nicotinamide-nucleotide adenylyltransferase | H(+) + nicotinate beta-D-ribonucleotide + ATP ⇌ diphosphate(3-) + deamido-NAD(2-) | intracellular | 2.7.7.1, 2.7.7.18 | CPR_2092 or MetaCyc_GI76_2103_MONOMER | -
Nicotinate D-ribonucleotide:diphosphate phosphoribosyltransferase | H(+) + nicotinate + 5-phosphoribosyl diphosphate ⇌ diphosphate(3-) + nicotinate beta-D-ribonucleotide | intracellular | 2.4.2.11 | CPR_1227 or MetaCyc_GI76_1243_MONOMER | -
NADPH:NAD+ oxidoreductase | NADPH + NAD(+) ⇌ NADH(2-) + NADP(+) | intracellular | 1.6.1.1, 1.6.1.2 | CPR_1785 | -
NADP+ 2'-phosphohydrolase | H2O + NADP(+) ⇌ NAD(+) + phosphate | intracellular | 3.1.3.- | MetaCyc_GI76_203_MONOMER | -
Nicotinamide ribonucleotide phosphohydrolase | H2O + beta-nicotinamide D-ribonucleotide ⇌ beta-nicotinamide D-riboside + phosphate | intracellular | 3.1.3.5 | MetaCyc_GI76_203_MONOMER | -
N-ribosylnicotinamide ribohydrolase | H(+) + nicotinamide + beta-D-ribose ⇌ beta-nicotinamide D-riboside + H2O | intracellular | 3.2.2.1, 3.2.2.3 | CPR_1971 | -
N-Ribosylnicotinamide:orthophosphate ribosyltransferase | H(+) + nicotinamide + alpha-D-ribose 1-phosphate(2-) ⇌ beta-nicotinamide D-riboside + phosphate | intracellular | 2.4.2.1 | CPR_1391 or CPR_2504 | -
glycerone phosphate:iminosuccinate alkyltransferase (cyclizing) | Iminoaspartate + glycerone phosphate ⇌ 2 H2O + quinolinate(2-) + phosphate | intracellular | 2.5.1.72 | CPR_0376 or MetaCyc_GI76_395_MONOMER | -
Nicotinate D-ribonucleoside:orthophosphate ribosyltransferase | H(+) + nicotinate + alpha-D-ribose 1-phosphate(2-) ⇌ beta-D-ribosylnicotinate + phosphate | intracellular | 2.4.2.1 | CPR_1391 or CPR_2504 | -

Subsystem: Nicotinate and nicotinamide metabolism